iML1515_plus_SACA (klamt-lab/SACA_calculations): Histidine metabolism
Organism: Escherichia coli str. K-12 substr. MG1655
10 reactions and 9 genes.
The model file names no subsystems; reactions are grouped by the subsystem or pathway that their identifiers have in BiGG, VMH, KEGG or MetaCyc, so a group may be only a fragment of its pathway.

reaction | equation | compartment | EC | gene rule | PMID
Phosphoribosylpyrophosphate synthetase | ATP + Alpha-D-Ribose 5-phosphate ⇌ AMP + H+ + 5-Phospho-alpha-D-ribose 1-diphosphate | cytosol | 2.7.6.1 | prs [b1207] | -
ATP phosphoribosyltransferase | ATP + 5-Phospho-alpha-D-ribose 1-diphosphate → Diphosphate + 1-(5-Phosphoribosyl)-ATP | cytosol | 2.4.2.17 | hisG [b2019] | -
Phosphoribosyl-ATP pyrophosphatase | H2O + 1-(5-Phosphoribosyl)-ATP → H+ + Diphosphate + 1-(5-Phosphoribosyl)-AMP | cytosol | 3.6.1.31 | hisI [b2026] | -
Phosphoribosyl-AMP cyclohydrolase | H2O + 1-(5-Phosphoribosyl)-AMP → 1-(5-Phosphoribosyl)-5-[(5-phosphoribosylamino)methylideneamino]imidazole-4-carboxamide | cytosol | 3.5.4.19 | hisI [b2026] | -
1-(5-phosphoribosyl)-5-[(5-phosphoribosylamino)methylideneamino)imidazole-4-carboxamide isomerase | 1-(5-Phosphoribosyl)-5-[(5-phosphoribosylamino)methylideneamino]imidazole-4-carboxamide ⇌ 5-[(5-phospho-1-deoxyribulos-1-ylamino)methylideneamino]-1-(5-phosphoribosyl)imidazole-4-carboxamide | cytosol | 5.3.1.16 | hisA [b2024] | -
Imidazole-glycerol-3-phosphate synthase | L-Glutamine + 5-[(5-phospho-1-deoxyribulos-1-ylamino)methylideneamino]-1-(5-phosphoribosyl)imidazole-4-carboxamide → 5-Amino-1-(5-Phospho-D-ribosyl)imidazole-4-carboxamide + D-erythro-1-(Imidazol-4-yl)glycerol 3-phosphate + L-Glutamate + H+ | cytosol | 4.1.3.-, 2.4.2.- | hisH [b2023] and hisF [b2025] | -
Imidazoleglycerol-phosphate dehydratase | D-erythro-1-(Imidazol-4-yl)glycerol 3-phosphate → H2O + 3-(Imidazol-4-yl)-2-oxopropyl phosphate | cytosol | 4.2.1.19 | hisB [b2022] | -
Histidinol-phosphate transaminase | L-Glutamate + 3-(Imidazol-4-yl)-2-oxopropyl phosphate → 2-Oxoglutarate + L-Histidinol phosphate | cytosol | 2.6.1.9 | hisC [b2021] | -
Histidinol-phosphatase | H2O + L-Histidinol phosphate → L-Histidinol + Phosphate | cytosol | 3.1.3.15 | hisB [b2022] | -
Histidinol dehydrogenase | H2O + L-Histidinol + 2 NAD+ → 3 H+ + L-Histidine + 2 NADH | cytosol | 1.1.1.23 | hisD [b2020] | -

Genes: hisG, hisD, hisB, prs, hisI, hisA, hisC, hisH, hisF